One subsystem of Path2Models BMID000000141571, a genome-scale metabolic model of Corynebacterium diphtheriae (strain HC02): 2 reactions and 1 gene.
The model assigns no subsystems; reactions are grouped by the KEGG pathway of their KEGG reaction, so a group may be only a fragment of its pathway. Arrows are two-way because the pipeline did not curate directions.

reaction | equation | compartment | EC | gene rule | PMID
(3S)-3-hydroxyacyl-CoA hydro-lyase | H2O + 2,3-didehydroadipoyl-CoA <-> 3-hydroxyadipyl-CoA | intracellular | 4.2.1.17 | CDHC02_0727 | -
(S)-3-hydroxyacyl-CoA:NAD+ oxidoreductase | H(+) + NADH(2-) + 3-oxoadipyl-CoA(5-) <-> 3-hydroxyadipyl-CoA + NAD(+) | intracellular | 1.1.1.157, 1.1.1.35 | - | -

Subsystem: Caprolactam degradation